One carbon pool by folate in Saccharomyces cerevisiae S288C
Subsystem of The Consensus Genome-Scale Metabolic Model of Yeast (hongzhonglu/digital_cell_course), a genome-scale metabolic model of Saccharomyces cerevisiae S288C. It holds 11 reactions and 6 genes.

1. 5,10-methylenetetrahydrofolate reductase (NADPH), EC 1.5.1.20
   5,10-methylenetetrahydrofolate + H+ + NADPH → 5-methyltetrahydrofolate + NADP(+)  (cytoplasm)
   Genes: MET13 or MET12
   Evidence: PMID 21623372
   Note: model.S(601,63) curated (PR #222)

2. methylenetetrahydrofolate dehydrogenase (NADP), EC 1.5.1.5, 3.5.4.9, 6.3.4.3
   5,10-methylenetetrahydrofolate + NADP(+) ⇌ 5,10-methenyl-THF + NADPH  (cytoplasm)
   Genes: ADE3

3. methenyltetrahydrofolate cyclohydrolase, EC 1.5.1.5, 3.5.4.9, 6.3.4.3
   5,10-methenyl-THF + H2O ⇌ 10-formyl-THF + H+  (cytoplasm)
   Genes: ADE3

4. formate-tetrahydrofolate ligase, EC 1.5.1.5, 3.5.4.9, 6.3.4.3
   ATP + formate + THF ⇌ 10-formyl-THF + ADP + phosphate  (cytoplasm)
   Genes: ADE3
   Evidence: PMID 10871621, 1916088, 8852837

5. 5-formethyltetrahydrofolate cyclo-ligase, EC 6.3.3.2
   5-formyltetrahydrofolic acid + ATP → 5,10-methenyl-THF + ADP + phosphate  (cytoplasm)
   Genes: FAU1

6. formate-tetrahydrofolate ligase, EC 1.5.1.5, 3.5.4.9, 6.3.4.3
   ATP + formate + THF ⇌ 10-formyl-THF + ADP + phosphate  (mitochondrion)
   Genes: MIS1
   Evidence: PMID 10871621, 1916088, 8852837

7. methenyltetrahydrifikate cyclohydrolase, EC 1.5.1.5, 3.5.4.9, 6.3.4.3
   5,10-methenyl-THF + H2O ⇌ 10-formyl-THF + H+  (mitochondrion)
   Genes: MIS1

8. methylenetetrahydrofolate dehydrogenase (NAD), EC 1.5.1.15
   5,10-methylenetetrahydrofolate + NAD → 5,10-methenyl-THF + NADH  (cytoplasm)
   Genes: MTD1

9. methylenetetrahydrofolate dehydrogenase (NADP), EC 1.5.1.5, 3.5.4.9, 6.3.4.3
   5,10-methylenetetrahydrofolate + NADP(+) ⇌ 5,10-methenyl-THF + NADPH  (mitochondrion)
   Genes: MIS1
   Evidence: PMID 10871621, 1916088, 8852837

10. 5-formethyltetrahydrofolate cyclo-ligase
   5-formyltetrahydrofolic acid + ATP → 5,10-methenyl-THF + ADP + phosphate  (mitochondrion)
   Genes: FAU1

11. 5-formyltetrahydrofolate:10-formyltetrahydrofolate isomerase
   5-formyltetrahydrofolic acid + ATP + H2O → 10-formyl-THF + ADP + H+ + phosphate  (cytoplasm)
   Genes: FAU1

Genes: MET13, MET12, FAU1, ADE3, MIS1, MTD1